# Nitrogen metabolism - Arthrobacter sp. PGP41
KEGG pathway arth00910
Organism: Arthrobacter sp. PGP41 (Prokaryotes > Bacteria > Actinomycetota > Arthrobacter)
Genes are placed on KEGG's reference pathway by orthology. The organism may not use every step.
Class: Metabolism > Energy metabolism

[Assimilatory nitrate reduction, nitrate => ammonia (module M00531, complete in this genome)]
(1) Nitrate <=> Nitrite. Nitrite + Acceptor + H2O <=> Nitrate + Reduced acceptor (R00798, EC 1.7.99.-). Catalysed by assimilatory nitrate reductase electron transfer subunit: C3B78_06085; assimilatory nitrate reductase catalytic subunit: C3B78_06090.
(2) Nitrite => Ammonia. Ammonia + 3 NAD+ + 2 H2O <=> Nitrite + 3 NADH + 3 H+ (R00787, EC 1.7.1.15, 1.7.1.4). Catalysed by nitrite reductase (NADH) large subunit: C3B78_06055; nitrite reductase (NADH) small subunit: nirD (C3B78_06060); nitrite reductase [NAD(P)H] small subunit: C3B78_16035; nitrite reductase [NAD(P)H] large subunit: C3B78_16040. Alternatively: Ammonia + 3 NADP+ + 2 H2O <=> Nitrite + 3 NADPH + 3 H+ (R00789, EC 1.7.1.4). Catalysed by nitrite reductase [NAD(P)H] small subunit: C3B78_16035; nitrite reductase [NAD(P)H] large subunit: C3B78_16040.

[Further reactions]
Ammonia => L-Glutamine. ATP + L-Glutamate + Ammonia <=> ADP + Orthophosphate + L-Glutamine (R00253, EC 6.3.1.2). Catalysed by glutamine synthetase: glnA (C3B78_07570), glnA (C3B78_07590).
L-Glutamate <=> Ammonia. L-Glutamate + NAD+ + H2O <=> 2-Oxoglutarate + Ammonia + NADH + H+ (R00243, EC 1.4.1.2). Catalysed by glutamate dehydrogenase: C3B78_13010.
L-Glutamate <=> Ammonia. L-Glutamate + NADP+ + H2O <=> 2-Oxoglutarate + Ammonia + NADPH + H+ (R00248, EC 1.4.1.13). Catalysed by glutamate synthase (NADPH) large chain: C3B78_08060; glutamate synthase (NADPH) small chain: gltD (C3B78_08065).
L-Glutamine => L-Glutamate. 2 L-Glutamate + NADP+ <=> L-Glutamine + 2-Oxoglutarate + NADPH + H+ (R00114, EC 1.4.1.13). Catalysed by glutamate synthase (NADPH) large chain: C3B78_08060; glutamate synthase (NADPH) small chain: gltD.
CO2 => HCO3-. HCO3- + H+ <=> CO2 + H2O (R10092, EC 4.2.1.1). Catalysed by carbonic anhydrase: C3B78_05790.
2-Nitropropane => Nitrite. Ethylnitronate + Oxygen + Reduced FMN <=> Acetaldehyde + Nitrite + FMN + H2O (R00025, EC 1.13.12.16). Catalysed by nitronate monooxygenase: C3B78_16965.

[Other genes on the map]
C3B78_06095: MFS transporter [K02575]

[Modules complete in this genome]
Assimilatory nitrate reduction, nitrate => ammonia (M00531)
